One subsystem of AGORA2 Escherichia coli 2872000, a genome-scale metabolic model of Escherichia coli 2872000, version 2.01: 13 reactions and 15 genes.

1. adenylsuccinate lyase, EC 4.3.2.2
   N6-(1,2-Dicarboxyethyl)-AMP <-> AMP + Fumarate  (cytosol)
   Genes: (EC2872000_RS07150 or WP_000423743.1) or (EC2872000_RS07150 or WP_000423743.1)

2. adenylosuccinate lyase, EC 4.3.2.2
   (S)-2-[5-Amino-1-(5-phospho-D-ribosyl)imidazole-4-carboxamido]succinate <-> 5-Amino-1-(5-Phospho-D-ribosyl)imidazole-4-carboxamide + Fumarate  (cytosol)
   Genes: (WP_000423743.1 or EC2872000_RS07150) or (WP_000423743.1 or EC2872000_RS07150)

3. Phosphoribosylaminoimidazolecarboxamide Formyltransferase, EC 2.1.2.3
   10-Formyltetrahydrofolate + 5-Amino-1-(5-Phospho-D-ribosyl)imidazole-4-carboxamide <-> 5-Formamido-1-(5-phospho-D-ribosyl)imidazole-4-carboxamide + 5,6,7,8-Tetrahydrofolate  (cytosol)
   Genes: 1116033.3.4584_12.peg

4. IMP Cyclohydrolase, EC 2.1.2.3, 3.5.4.10
   H2O + IMP <-> 5-Formamido-1-(5-phospho-D-ribosyl)imidazole-4-carboxamide  (cytosol)
   Genes: 1116033.3.4584_12.peg

5. Glutamine Phosphoribosyldiphosphate Amidotransferase, EC 2.4.2.14
   L-glutamine + H2O + 5-Phospho-alpha-D-ribose 1-diphosphate -> L-glutamate + Diphosphate + 5-Phospho-beta-D-ribosylamine  (cytosol)
   Genes: 1116033.3.2699.peg

6. phosphoribosylglycinamide synthetase, EC 6.3.4.13
   ATP + Glycine + 5-Phospho-beta-D-ribosylamine -> ADP + N1-(5-Phospho-D-ribosyl)glycinamide + H+ + phosphate  (cytosol)
   Genes: 1116033.3.4583.peg

7. phosphoribosylglycinamide formyltransferase, irreversible, EC 2.1.2.2
   10-Formyltetrahydrofolate + N1-(5-Phospho-D-ribosyl)glycinamide -> N2-Formyl-N1-(5-phospho-D-ribosyl)glycinamide + H+ + 5,6,7,8-Tetrahydrofolate  (cytosol)
   Genes: 1116033.3.2131_4.peg or 1116033.3.2891_3.peg

8. Phosphoribosylformylglycinamidine Synthase, EC 6.3.5.3
   ATP + N2-Formyl-N1-(5-phospho-D-ribosyl)glycinamide + L-glutamine + H2O -> ADP + 2-(Formamido)-N1-(5-phospho-D-ribosyl)acetamidine + L-glutamate + H+ + phosphate  (cytosol)
   Genes: 1116033.3.2955_5_6.peg or 1116033.3.2955_5_6.peg

9. phosphoribosylaminoimidazole synthase, EC 6.3.3.1
   ATP + 2-(Formamido)-N1-(5-phospho-D-ribosyl)acetamidine -> ADP + 5-amino-1-(5-phospho-D-ribosyl)imidazole + 2 H+ + phosphate  (cytosol)
   Genes: 1116033.3.2890_8.peg

10. Phosphoribosylaminoimidazole carboxylase, EC 4.1.1.21
   5-amino-1-(5-phospho-D-ribosyl)imidazole + ATP + Bicarbonate -> 5-amino-1-(5-phospho-D-ribosyl)imidazole-4-carboxylate + ADP + H+ + phosphate  (cytosol)
   Genes: 1116033.3.555_9.peg or 1116033.3.556_22.peg

11. phosphoribosylaminoimidazolesuccinocarboxamide synthase, EC 6.3.2.6
   5-amino-1-(5-phospho-D-ribosyl)imidazole-4-carboxylate + L-aspartate + ATP -> (S)-2-[5-Amino-1-(5-phospho-D-ribosyl)imidazole-4-carboxamido]succinate + ADP + H+ + phosphate  (cytosol)
   Genes: 1116033.3.2864_10.peg

12. GAR transformylase-T, EC 2.1.2.-
   ATP + Formate + N1-(5-Phospho-D-ribosyl)glycinamide -> ADP + N2-Formyl-N1-(5-phospho-D-ribosyl)glycinamide + H+ + phosphate  (cytosol)
   Genes: EC2872000_RS10875 or WP_001705151.1

13. Insosine Kinase, EC 2.7.1.73
   ATP + Inosine -> ADP + H+ + IMP  (cytosol)
   Genes: EC2872000_RS02615

Genes: EC2872000_RS07150, WP_000423743.1, 1116033.3.4584_12.peg, 1116033.3.555_9.peg, 1116033.3.556_22.peg, 1116033.3.2131_4.peg, 1116033.3.2891_3.peg, EC2872000_RS10875, WP_001705151.1, 1116033.3.2699.peg, EC2872000_RS02615, 1116033.3.4583.peg, 1116033.3.2890_8.peg, 1116033.3.2864_10.peg, 1116033.3.2955_5_6.peg

Subsystem: Purine synthesis